644_or_mb1_mdr_rdr_dp_mb2_lib_bz_fix (JorgeAEP/JorgeEspejel_MasterThesis): Fatty acid synthesis
Organism: an organism or community that the file does not name
3 reactions and 1 gene.
The model file names no subsystems; reactions are grouped by the subsystem or pathway that their identifiers have in BiGG, VMH, KEGG or MetaCyc, so a group may be only a fragment of its pathway.

1. B-ketoacyl synthetase (octadecanoate) (KAS13), EC 2.3.1.41
   Acetyl-CoA + 23 H+ + 8 Malonyl CoA + 16 NADPH -> 8 CO2 + 9 CoA + 7 H2O + 16 NADP+ + Octadecanoate (n-C18:0)  (cytosol)
   Genes: JMCDPC_03267

2. B-ketoacyl synthetase (n-C18:1) (KAS17)
   Acetyl-CoA + 22 H+ + 8 Malonyl CoA + 15 NADPH -> 8 CO2 + 9 CoA + 7 H2O + 15 NADP+ + Octadecenoate (n-C18:1)  (cytosol)
   Genes: JMCDPC_03267

3. B-ketoacyl synthetase (n-C16:1) (KAS7)
   Acetyl-CoA + 19 H+ + 7 Malonyl CoA + 13 NADPH -> 7 CO2 + 8 CoA + 6 H2O + Hexadecenoate (n-C16:1) + 13 NADP+  (cytosol)
   Genes: JMCDPC_03267